One subsystem of UTI89 (PaulineGHG/aucomana), a genome-scale metabolic model of an organism or community that the file does not name: 12 reactions and 16 genes.

reaction | equation | compartment | EC | gene rule | PMID
probable N-acetylmuramoyl-L-alanine amidase AmiA precursor | GlcNAc-1,6-anhMurNAc-L-Ala-γ-D-Glu-DAP-D-Ala + H2O => N-acetyl-β-D-glucosamine-1,6-anhydro-N-acetyl-β-D-muramate + L-alanyl-γ-D-glutamyl-meso-2,6-diaminopimeloyl-D-alanine | cytosol | - | (UTI89_C3218) or (UTI89_C4769) or (UTI89_C2768) or (UTI89_C0870) or (UTI89_C0118) | -
conserved hypothetical protein | N-acetyl-β-D-glucosamine-1,6-anhydro-N-acetyl-β-D-muramate + H2O => N-acetyl-β-D-glucosamine + 1,6-anhydro-N-acetyl-β-muramate | cytosol | - | UTI89_C1235 | -
ATP:1,6-anhydro-N-acetyl-beta-muramate 6-phosphotransferase | 1,6-anhydro-N-acetyl-β-muramate + ATP + H2O => H+ + N-acetyl-D-muramate 6-phosphate + ADP | cytosol | - | UTI89_C1831 | -
MurNAc-6-P etherase | N-acetyl-D-muramate 6-phosphate + H2O <=> N-acetyl-D-glucosamine 6-phosphate + (R)-lactate | cytosol | - | UTI89_C2760 | -
N-acetylglucosamine-6-phosphate deacetylase | N-acetyl-D-glucosamine 6-phosphate + H2O => D-glucosamine 6-phosphate + acetate | cytosol | - | (UTI89_C3566) or (UTI89_C0671) | -
D-Glucosamine 1-phosphate 1,6-phosphomutase | D-glucosamine 6-phosphate <=> α-D-glucosamine 1-phosphate | cytosol | - | UTI89_C3608 | -
bifunctional N-acetyl glucosamine-1-phosphate uridyltransferase/glucosamine-1-phosphate acetyltransferase | acetyl-CoA + α-D-glucosamine 1-phosphate => N-acetyl-α-D-glucosamine 1-phosphate + CoA + H+ | cytosol | - | UTI89_C4282 | -
bifunctional N-acetyl glucosamine-1-phosphate uridyltransferase/glucosamine-1-phosphate acetyltransferase | UTP + H+ + N-acetyl-α-D-glucosamine 1-phosphate => UDP-N-acetyl-α-D-glucosamine + diphosphate | cytosol | - | UTI89_C4282 | -
UDP-N-glucosamine 1-carboxyvinyltransferase | UDP-N-acetyl-α-D-glucosamine + phosphoenolpyruvate => phosphate + UDP-N-acetyl-α-D-glucosamine-enolpyruvate | cytosol | - | UTI89_C3623 | -
UDP-N-acetylenolpyruvoylglucosamine reductase | H+ + UDP-N-acetyl-α-D-glucosamine-enolpyruvate + NADPH => NADP+ + UDP-N-acetyl-α-D-muramate | cytosol | - | UTI89_C3804 | -
RXN0-2361 | UDP-N-acetyl-α-D-muramate + L-alanyl-γ-D-glutamyl-meso-diaminopimelate + ATP => H+ + UDP-N-acetyl-α-D-muramoyl-L-alanyl-γ-D-glutamyl-meso-2,6-diaminopimelate + ADP + phosphate | cytosol | - | UTI89_C4837 | -
muramoyltetrapeptide carboxypeptidase | L-alanyl-γ-D-glutamyl-meso-2,6-diaminopimeloyl-D-alanine + H2O => L-alanyl-γ-D-glutamyl-meso-diaminopimelate + D-alanine | cytosol | - | UTI89_C1378 | -

Subsystem: peptidoglycan recycling I